Human_S_4_DEF (opencobra/cobratoolbox): N-Glycan Biosynthesis
Organism: Homo sapiens
108 reactions.

1. Trans,trans,cis-geranylgeranyl diphosphate synthase (FT), EC 2.5.1.-
   Farnesyl diphosphate + Isopentenyl diphosphate → Diphosphate + ttc-ggdp(c)  (cytosol)

2. Geranylgeranyltransferase (liver) (GGT_L)
   17.6 Isopentenyl diphosphate + ttc-ggdp(c) → 0.1 Dehydrodolichol diphosphate, human liver homolog + 17.6 Diphosphate  (cytosol)

3. Dehydrodolichol diphosphate phosphatase (liver) (DEDOLP1_L)
   0.1 Dehydrodolichol diphosphate, human liver homolog + H2O → 0.1 Dehydrodolichol phosphate, human liver homolog + H+ + Phosphate  (cytosol)

4. Dehydrodolichol phosphate phosphatase (liver) (DEDOLP2_L)
   0.1 Dehydrodolichol phosphate, human liver homolog + H2O → 0.1 Dehydrodolichol, human liver homolog + Phosphate  (cytosol)

5. Dehydrodolichol reductase (liver) (DEDOLR_L)
   0.1 Dehydrodolichol, human liver homolog + H+ + Nicotinamide adenine dinucleotide phosphate - reduced → 0.1 Dolichol, human liver homolog + Nicotinamide adenine dinucleotide phosphate  (cytosol)

6. Dolichol diffusion, human (liver) (DOLICHOL_Lter)
   0.1 Dolichol, human liver homolog [endoplasmic reticulum] ⇌ 0.1 Dolichol, human liver homolog [cytosol]

7. Dolichol kinase, human (liver) (DOLK_L)
   CTP + 0.1 Dolichol, human liver homolog → CDP + 0.1 Dolichol phosphate, human liver homolog + H+  (cytosol)

8. Dolichyl-phosphate D-mannosyltransferase (liver) (DOLPMT_L)
   0.1 Dolichol phosphate, human liver homolog + GDP-D-mannose → 0.1 Dolichyl phosphate D-mannose, human liver homolog + GDP  (cytosol)

9. Dolichol-phosphate mannose flippase (liver) (DOLMANP_Lter)
   0.1 Dolichyl phosphate D-mannose, human liver homolog [cytosol] → 0.1 Dolichyl phosphate D-mannose, human liver homolog [endoplasmic reticulum]

10. Dolichyl-phosphate-mannose-glycolipid alpha-mannosyltransferase (liver) (DOLPMT1_Ler)
   0.1 Dolichyl phosphate D-mannose, human liver homolog + 0.1 (alpha-D-Mannosyl)4-beta-D-mannosyl-diacetylchitobiosyldiphosphodolichol, human liver homolog → 0.1 Dolichol phosphate, human liver homolog + H+ + 0.1 (alpha-D-Mannosyl)5-beta-D-mannosyl-diacetylchitobiosyldiphosphodolichol, human liver homolog  (endoplasmic reticulum)

11. Dolichol-phosphate phosphohydrolase, human (liver) (DOLPH_Ler)
   0.1 Dolichol phosphate, human liver homolog + H2O → 0.1 Dolichol, human liver homolog + Phosphate  (endoplasmic reticulum)

12. Dolichol phosphate flippase (liver) (DOLP_Lter)
   0.1 Dolichol phosphate, human liver homolog [endoplasmic reticulum] → 0.1 Dolichol phosphate, human liver homolog [cytosol]

13. UDP-GlcNAc:dolichol-phosphate GlcNAc phosphotransferase (liver) (GLCNACPT_L)
   0.1 Dolichol phosphate, human liver homolog + UDP-N-acetyl-D-glucosamine → 0.1 N-Acetyl-D-glucosaminyldiphosphodolichol, human liver homolog + UMP  (cytosol)

14. UDP-GlcNAc:N-acetyl-D-glucosaminyl diphosphodolichol N-acetyl-D-glucosaminyltransferase (liver) (GLCNACT_L)
   0.1 N-Acetyl-D-glucosaminyldiphosphodolichol, human liver homolog + UDP-N-acetyl-D-glucosamine → 0.1 N,N'-Diacetylchitobiosyldiphosphodolichol, human liver homolog + H+ + UDP  (cytosol)

15. GDPmannose:chitobiosyldiphosphodolichol beta-D-mannosyltransferase (liver) (BDMT_L)
   0.1 N,N'-Diacetylchitobiosyldiphosphodolichol, human liver homolog + GDP-D-mannose → GDP + H+ + 0.1 Beta-D-Mannosyldiacetylchitobiosyldiphosphodolichol, human liver homolog  (cytosol)

16. Glycolipid 1,3-alpha-D-mannosyltransferase (liver) (G13MT_L)
   GDP-D-mannose + 0.1 Beta-D-Mannosyldiacetylchitobiosyldiphosphodolichol, human liver homolog → GDP + H+ + 0.1 Alpha-D-mannosyl-beta-D-mannosyl-diacylchitobiosyldiphosphodolichol, human liver homolog  (cytosol)

17. Glycolipid 1,6-alpha-D-mannosyltransferase (liver) (G16MT_L)
   GDP-D-mannose + 0.1 Alpha-D-mannosyl-beta-D-mannosyl-diacylchitobiosyldiphosphodolichol, human liver homolog → GDP + H+ + 0.1 (alpha-D-mannosyl)2-beta-D-mannosyl-diacetylchitobiosyldiphosphodolichol, human liver homolog  (cytosol)

18. Glycolipid 1,2-alpha-D-mannosyltransferase (liver) (G12MT1_L)
   GDP-D-mannose + 0.1 (alpha-D-mannosyl)2-beta-D-mannosyl-diacetylchitobiosyldiphosphodolichol, human liver homolog → GDP + H+ + 0.1 (alpha-D-mannosyl)3-beta-D-mannosyl-diacetylchitodiphosphodolichol, human liver homolog  (cytosol)

19. Glycolipid 1,2-alpha-D-mannosyltransferase (liver) (G12MT2_L)
   GDP-D-mannose + 0.1 (alpha-D-mannosyl)3-beta-D-mannosyl-diacetylchitodiphosphodolichol, human liver homolog → GDP + H+ + 0.1 (alpha-D-Mannosyl)4-beta-D-mannosyl-diacetylchitobiosyldiphosphodolichol, human liver homolog  (cytosol)

20. M4mpdol flippase (M4MPDOL_Lter)
   (alpha-D-Mannosyl)4-beta-D-mannosyl-diacetylchitobiosyldiphosphodolichol, human liver homolog [cytosol] → (alpha-D-Mannosyl)4-beta-D-mannosyl-diacetylchitobiosyldiphosphodolichol, human liver homolog [endoplasmic reticulum]

21. UDPglucose:dolichyl-phosphate beta-D-glucosyltransferase (liver) (UDPDOLPT_L)
   0.1 Dolichol phosphate, human liver homolog + UDPglucose → 0.1 Dolichyl beta-D-glucosyl phosphate, human liver homolog + UDP  (cytosol)

22. Dolichyl beta-D-glucosyl phosphate flippase (liver) (DOLGLCP_Lter)
   0.1 Dolichyl beta-D-glucosyl phosphate, human liver homolog [cytosol] → 0.1 Dolichyl beta-D-glucosyl phosphate, human liver homolog [endoplasmic reticulum]

23. Dolichyl-beta-D-glucosyl-phosphate dolichylphosphohydrolase (liver) (DOLGPP_Ler)
   0.1 Dolichyl beta-D-glucosyl phosphate, human liver homolog + H2O → 0.1 Dolichol phosphate, human liver homolog + glc-D(r) + H+  (endoplasmic reticulum)

24. Dolichyl-phosphate-glucose-glycolipid alpha-glucosyltransferase (liver) (DOLPGT1_Ler)
   0.1 Dolichyl beta-D-glucosyl phosphate, human liver homolog + 0.1 (alpha-D-Mannosyl)8-beta-D-mannosyl-diacetylchitobiosyldiphosphodolichol, human liver homolog → 0.1 Dolichol phosphate, human liver homolog + 0.1 Alpha-D-Glucosyl-(alpha-D-mannosyl)8-beta-D-mannosyl-diacetylchitobiosyldiphosphodolichol, human liver homolog + H+  (endoplasmic reticulum)

25. Dolichyl-phosphate-glucose-glycolipid alpha-glucosyltransferase (liver) (DOLPGT2_Ler)
   0.1 Dolichyl beta-D-glucosyl phosphate, human liver homolog + 0.1 Alpha-D-Glucosyl-(alpha-D-mannosyl)8-beta-D-mannosyl-diacetylchitobiosyldiphosphodolichol, human liver homolog → 0.1 Dolichol phosphate, human liver homolog + 0.1 (alpha-D-Glucosyl)2-(alpha-D-mannosyl)8-beta-D-mannosyl-diacetylchitobiosyldiphosphodolichol, human liver homolog + H+  (endoplasmic reticulum)

26. Dolichyl-phosphate-glucose-glycolipid alpha-glucosyltransferase (liver) (DOLPGT3_Ler)
   0.1 Dolichyl beta-D-glucosyl phosphate, human liver homolog + 0.1 (alpha-D-Glucosyl)2-(alpha-D-mannosyl)8-beta-D-mannosyl-diacetylchitobiosyldiphosphodolichol, human liver homolog → 0.1 Dolichol phosphate, human liver homolog + 0.1 (alpha-D-Glucosyl)3-(alpha-D-mannosyl)8-beta-D-mannosyl-diacetylchitobiosyldiphosphodolichol, human liver homolog + H+  (endoplasmic reticulum)

27. Dolichyl-diphosphooligosaccharide:protein-L-asparagine oligopolysaccharidotransferase (liver) (DOLASNT_Ler)
   Asn-X-Ser/Thr(r) + 0.1 (alpha-D-Glucosyl)3-(alpha-D-mannosyl)8-beta-D-mannosyl-diacetylchitobiosyldiphosphodolichol, human liver homolog → 0.1 Dolichol diphosphate, human liver homolog + (alpha-D-Glucosyl)3-(alpha-D-mannosyl)8-beta-D-mannosyl-diacetylchitobiosyl-L-asparagine (protein) + H+  (endoplasmic reticulum)

28. Dolichyl-diphosphate phosphohydrolase, human (liver) (DOLDPP_Ler)
   0.1 Dolichol diphosphate, human liver homolog + H2O → 0.1 Dolichol phosphate, human liver homolog + H+ + Phosphate  (endoplasmic reticulum)

29. G3m8masn transport from endoplasmic reticulum to Golgi apparatus (G3M8MASNterg)
   (alpha-D-Glucosyl)3-(alpha-D-mannosyl)8-beta-D-mannosyl-diacetylchitobiosyl-L-asparagine (protein) [endoplasmic reticulum] → (alpha-D-Glucosyl)3-(alpha-D-mannosyl)8-beta-D-mannosyl-diacetylchitobiosyl-L-asparagine (protein) [Golgi apparatus]

30. Endomannosidase (glc3man-producing), Golgi apparatus (ENMAN3g)
   (alpha-D-Glucosyl)3-(alpha-D-mannosyl)8-beta-D-mannosyl-diacetylchitobiosyl-L-asparagine (protein) + H2O → Glucose-1,2-(2)[glucose-1,3]-mannose oligosaccharide + (alpha-D-mannosyl)7-beta-D-mannosyl-diacetylchitobiosyl-L-asparagine, isoform A (protein)  (Golgi apparatus)

31. Mannosyl-oligosaccharide 1,2-alpha-mannosidase, Golgi apparatus (MM7Ag)
   H2O + (alpha-D-mannosyl)7-beta-D-mannosyl-diacetylchitobiosyl-L-asparagine, isoform A (protein) → (alpha-D-mannosyl)6-beta-D-mannosyl-diacetylchitobiosyl-L-asparagine (protein) + D-Mannose  (Golgi apparatus)

32. Mannosyl-oligosaccharide 1,2-alpha-mannosidase, Golgi apparatus (MM6ag)
   H2O + (alpha-D-mannosyl)6-beta-D-mannosyl-diacetylchitobiosyl-L-asparagine (protein) → (alpha-D-mannosyl)5-beta-D-mannosyl-diacetylchitobiosyl-L-asparagine (protein) + D-Mannose  (Golgi apparatus)

33. Mannosyl-oligosaccharide 1,2-alpha-mannosidase, Golgi apparatus (MM5ag)
   H2O + (alpha-D-mannosyl)5-beta-D-mannosyl-diacetylchitobiosyl-L-asparagine (protein) → (alpha-D-mannosyl)4-beta-D-mannosyl-diacetylchitobiosyl-L-asparagine (protein) + D-Mannose  (Golgi apparatus)

34. Alpha-1,3-mannosyl-glycoprotein 2-beta-N-acetylglucosaminyltransferase (M13N2Tg)
   (alpha-D-mannosyl)4-beta-D-mannosyl-diacetylchitobiosyl-L-asparagine (protein) + UDP-N-acetyl-D-glucosamine → H+ + (N-acetyl-D-glucosaminyl-(alpha-D-mannosyl)4-beta-D-mannosyl-diacetylchitobiosyl)-L-asparagine (protein) + UDP  (Golgi apparatus)

35. Mannosyl-oligosaccharide 1,3-1,6-alpha-mannosidase (M1316Mg)
   2 H2O + (N-acetyl-D-glucosaminyl-(alpha-D-mannosyl)4-beta-D-mannosyl-diacetylchitobiosyl)-L-asparagine (protein) → 2 D-Mannose + (N-acetyl-D-glucosaminyl-(alpha-D-mannosyl)2-beta-D-mannosyl-diacetylchitobiosyl)-L-asparagine (protein)  (Golgi apparatus)

36. Alpha-1,6-mannosyl-glycoprotein 2-beta-N-acetylglucosaminyltransferase (M16NTg)
   (N-acetyl-D-glucosaminyl-(alpha-D-mannosyl)2-beta-D-mannosyl-diacetylchitobiosyl)-L-asparagine (protein) + UDP-N-acetyl-D-glucosamine → H+ + ((N-acetyl-D-glucosaminyl)2-(alpha-D-mannosyl)2-beta-D-mannosyl-diacetylchitobiosyl)-L-asparagine (protein) + UDP  (Golgi apparatus)

37. Glycoprotein 6-alpha-L-fucosyltransferase (F6Tg)
   GDP-L-fucose + ((N-acetyl-D-glucosaminyl)2-(alpha-D-mannosyl)2-beta-D-mannosyl-diacetylchitobiosyl)-L-asparagine (protein) → N4-{N-Acetyl-beta-D-glucosaminyl-(1,2)-alpha-D-mannosyl-(1,3)-[N-acetyl-beta-D-glucosaminyl-(1,2)-alpha-D-mannosyl-(1,6)]-beta-D-mannosyl-(1,4)-N-acetyl-beta-D-glucosaminyl-(1,4)-[alpha-L-fucosyl-(1,6)]-N-acetyl-beta-D-glucosaminyl}asparagine + GDP + H+  (Golgi apparatus)

38. Beta-N-acetylglucosaminylglycopeptide beta-1,4-galactosyltransferase (G14Tg)
   N4-{N-Acetyl-beta-D-glucosaminyl-(1,2)-alpha-D-mannosyl-(1,3)-[N-acetyl-beta-D-glucosaminyl-(1,2)-alpha-D-mannosyl-(1,6)]-beta-D-mannosyl-(1,4)-N-acetyl-beta-D-glucosaminyl-(1,4)-[alpha-L-fucosyl-(1,6)]-N-acetyl-beta-D-glucosaminyl}asparagine + 2 UDPgalactose → 2 H+ + {[galactosyl-(1,4)-N-Acetyl-glucosaminyl-(1,2)-mannosyl-(1,3)-],[N-acetyl-glucosaminyl-(1,2)-mannosyl-(1,6)-]mannosyl-(1,4)-N-acetyl-glucosaminyl-(1,4)-[fucosyl-(1,6)]-N-acetyl-glucosaminyl}asparagine + 2 UDP  (Golgi apparatus)

39. Beta-galactoside alpha-2,6-sialyltransferase (S26Tg)
   2 CMP-N-acetylneuraminate + {[galactosyl-(1,4)-N-Acetyl-glucosaminyl-(1,2)-mannosyl-(1,3)-],[N-acetyl-glucosaminyl-(1,2)-mannosyl-(1,6)-]mannosyl-(1,4)-N-acetyl-glucosaminyl-(1,4)-[fucosyl-(1,6)]-N-acetyl-glucosaminyl}asparagine → 2 CMP + 2 H+ + PA6  (Golgi apparatus)

40. Alpha-1,3-mannosyl-glycoprotein 4-beta-N-acetylglucosaminyltransferase (M13N4Tg)
   ((N-acetyl-D-glucosaminyl)2-(alpha-D-mannosyl)2-beta-D-mannosyl-diacetylchitobiosyl)-L-asparagine (protein) + UDP-N-acetyl-D-glucosamine → H+ + ((N-acetyl-D-glucosaminyl)3-(alpha-D-mannosyl)2-beta-D-mannosyl-diacetylchitobiosyl)-L-asparagine (protein) + UDP  (Golgi apparatus)

41. Alpha-1,6-mannosyl-glycoprotein 6-beta-N-acetylglucosaminyltransferase (M16N6Tg)
   ((N-acetyl-D-glucosaminyl)3-(alpha-D-mannosyl)2-beta-D-mannosyl-diacetylchitobiosyl)-L-asparagine (protein) + UDP-N-acetyl-D-glucosamine → H+ + ((N-acetyl-D-glucosaminyl)4-(alpha-D-mannosyl)2-beta-D-mannosyl-diacetylchitobiosyl)-L-asparagine (protein) + UDP  (Golgi apparatus)

42. Alpha-1,6-mannosyl-glycoprotein 4-beta-N-acetylglucosaminyltransferase (M16N4Tg)
   ((N-acetyl-D-glucosaminyl)4-(alpha-D-mannosyl)2-beta-D-mannosyl-diacetylchitobiosyl)-L-asparagine (protein) + UDP-N-acetyl-D-glucosamine → H+ + ((N-acetyl-D-glucosaminyl)5-(alpha-D-mannosyl)2-beta-D-mannosyl-diacetylchitobiosyl)-L-asparagine (protein) + UDP  (Golgi apparatus)

43. Beta-1,4-mannosyl-glycoprotein 4-beta-N-acetylglucosaminyltransferase (M14NTg)
   ((N-acetyl-D-glucosaminyl)2-(alpha-D-mannosyl)2-beta-D-mannosyl-diacetylchitobiosyl)-L-asparagine (protein) + UDP-N-acetyl-D-glucosamine → H+ + N-Acetyl-beta-D-glucosaminyl-1,2-alpha-D-mannosyl-1,3-(N-acetyl-beta-D-glucosaminyl-1,2-alpha-D-mannosyl-1,6)-(N-acetyl-beta-D-glucosaminyl-1,4)-beta-D-mannosyl-1,4-N-acetyl-beta-D-glucosaminyl-R + UDP  (Golgi apparatus)

44. Mannosyl-oligosaccharide 1,2-alpha-mannosidase, Golgi apparatus (MM7Cag)
   H2O + (alpha-D-mannosyl)7-beta-D-mannosyl-diacetylchitobiosyl-L-asparagine, isoform A (protein) → (alpha-D-mannosyl)6-beta-D-mannosyl-diacetylchitobiosyl-L-asparagine (protein) + D-Mannose  (Golgi apparatus)

45. Mannosyl-oligosaccharide 1,2-alpha-mannosidase, Golgi apparatus (MM6bg)
   H2O + (alpha-D-mannosyl)6-beta-D-mannosyl-diacetylchitobiosyl-L-asparagine (protein) → (alpha-D-mannosyl)5-beta-D-mannosyl-diacetylchitobiosyl-L-asparagine (protein) + D-Mannose  (Golgi apparatus)

46. Mannosyl-oligosaccharide glucosidase, endoplasmic reticulum (MG1er)
   (alpha-D-Glucosyl)3-(alpha-D-mannosyl)8-beta-D-mannosyl-diacetylchitobiosyl-L-asparagine (protein) + H2O → (alpha-D-Glucosyl)2-(alpha-D-mannosyl)8-beta-D-mannosyl-diacetylchitobiosyl-L-asparagine (protein) + glc-D(r)  (endoplasmic reticulum)

47. G2m8masn transport from endoplasmic reticulum to Golgi apparatus (G2M8MASNterg)
   (alpha-D-Glucosyl)2-(alpha-D-mannosyl)8-beta-D-mannosyl-diacetylchitobiosyl-L-asparagine (protein) [endoplasmic reticulum] → (alpha-D-Glucosyl)2-(alpha-D-mannosyl)8-beta-D-mannosyl-diacetylchitobiosyl-L-asparagine (protein) [Golgi apparatus]

48. Endomannosidase (glc2man-producing), Golgi apparatus (ENMAN2g)
   (alpha-D-Glucosyl)2-(alpha-D-mannosyl)8-beta-D-mannosyl-diacetylchitobiosyl-L-asparagine (protein) + H2O → (2)[glucose-1,3]-mannose oligosaccharide + (alpha-D-mannosyl)7-beta-D-mannosyl-diacetylchitobiosyl-L-asparagine, isoform A (protein)  (Golgi apparatus)

49. Mannosyl-oligosaccharide glucosidase, endoplasmic reticulum (MG2er)
   (alpha-D-Glucosyl)2-(alpha-D-mannosyl)8-beta-D-mannosyl-diacetylchitobiosyl-L-asparagine (protein) + H2O → (alpha-D-Glucosyl)-(alpha-D-mannosyl)8-beta-D-mannosyl-diacetylchitobiosyl-L-asparagine (protein) + glc-D(r)  (endoplasmic reticulum)

50. G1m8masn transport from endoplasmic reticulum to Golgi apparatus (G1M8MASNterg)
   (alpha-D-Glucosyl)-(alpha-D-mannosyl)8-beta-D-mannosyl-diacetylchitobiosyl-L-asparagine (protein) [endoplasmic reticulum] → (alpha-D-Glucosyl)-(alpha-D-mannosyl)8-beta-D-mannosyl-diacetylchitobiosyl-L-asparagine (protein) [Golgi apparatus]

51. Endomannosidase (glc1man-producing), Golgi apparatus (ENMAN1g)
   (alpha-D-Glucosyl)-(alpha-D-mannosyl)8-beta-D-mannosyl-diacetylchitobiosyl-L-asparagine (protein) + H2O → Glucose-1,3-mannose oligosaccharide + (alpha-D-mannosyl)7-beta-D-mannosyl-diacetylchitobiosyl-L-asparagine, isoform A (protein)  (Golgi apparatus)

52. Mannosidase I, endoplasmic reticulum (g1m7masnB-producing) (MAN1_7Ber)
   (alpha-D-Glucosyl)-(alpha-D-mannosyl)8-beta-D-mannosyl-diacetylchitobiosyl-L-asparagine (protein) + H2O → Glucosyl-(alpha-D-mannosyl)7-beta-D-mannosyl-diacetylchitobiosyl-L-asparagine, isoform B (protein) + D-Mannose  (endoplasmic reticulum)

53. G1m7masnC endoplasmic reticulum to Golgi transport (G1M7MASNBterg)
   Glucosyl-(alpha-D-mannosyl)7-beta-D-mannosyl-diacetylchitobiosyl-L-asparagine, isoform B (protein) [endoplasmic reticulum] → Glucosyl-(alpha-D-mannosyl)7-beta-D-mannosyl-diacetylchitobiosyl-L-asparagine, isoform B (protein) [Golgi apparatus]

54. Endomannosidase (m6masnB2-producing), Golgi apparatus (ENMAN5g)
   Glucosyl-(alpha-D-mannosyl)7-beta-D-mannosyl-diacetylchitobiosyl-L-asparagine, isoform B (protein) + H2O → Glucose-1,3-mannose oligosaccharide + (alpha-D-mannosyl)6-beta-D-mannosyl-diacetylchitobiosyl-L-asparagine (protein)  (Golgi apparatus)

55. Mannosyl-oligosaccharide 1,2-alpha-mannosidase, Golgi apparatus (MM6B1bg)
   H2O + (alpha-D-mannosyl)6-beta-D-mannosyl-diacetylchitobiosyl-L-asparagine (protein) → (alpha-D-mannosyl)5-beta-D-mannosyl-diacetylchitobiosyl-L-asparagine (protein) + D-Mannose  (Golgi apparatus)

56. Mannosyl-oligosaccharide 1,2-alpha-mannosidase, Golgi apparatus (MM5bg)
   H2O + (alpha-D-mannosyl)5-beta-D-mannosyl-diacetylchitobiosyl-L-asparagine (protein) → (alpha-D-mannosyl)4-beta-D-mannosyl-diacetylchitobiosyl-L-asparagine (protein) + D-Mannose  (Golgi apparatus)

57. Mannosyl-oligosaccharide 1,2-alpha-mannosidase, Golgi apparatus (MM6B2g)
   H2O + (alpha-D-mannosyl)6-beta-D-mannosyl-diacetylchitobiosyl-L-asparagine (protein) → (alpha-D-mannosyl)5-beta-D-mannosyl-diacetylchitobiosyl-L-asparagine (protein) + D-Mannose  (Golgi apparatus)

58. Mannosyl-oligosaccharide 1,2-alpha-mannosidase, Golgi apparatus (MM5cg)
   H2O + (alpha-D-mannosyl)5-beta-D-mannosyl-diacetylchitobiosyl-L-asparagine (protein) → (alpha-D-mannosyl)4-beta-D-mannosyl-diacetylchitobiosyl-L-asparagine (protein) + D-Mannose  (Golgi apparatus)

59. Mannosidase II, endoplasmic reticulum (g1m6masnB1-producing) (MAN2_6B1er)
   Glucosyl-(alpha-D-mannosyl)7-beta-D-mannosyl-diacetylchitobiosyl-L-asparagine, isoform B (protein) + H2O → Glucosyl-(alpha-D-mannosyl)6-beta-D-mannosyl-diacetylchitobiosyl-L-asparagine (protein) + D-Mannose  (endoplasmic reticulum)

60. G1m6masnB1 endoplasmic reticulum to Golgi transport (G1M6MASNB1terg)
   Glucosyl-(alpha-D-mannosyl)6-beta-D-mannosyl-diacetylchitobiosyl-L-asparagine (protein) [endoplasmic reticulum] → Glucosyl-(alpha-D-mannosyl)6-beta-D-mannosyl-diacetylchitobiosyl-L-asparagine (protein) [Golgi apparatus]

61. Endomannosidase (m5masnB1-producing), Golgi apparatus (ENMAN6g)
   Glucosyl-(alpha-D-mannosyl)6-beta-D-mannosyl-diacetylchitobiosyl-L-asparagine (protein) + H2O → Glucose-1,3-mannose oligosaccharide + (alpha-D-mannosyl)5-beta-D-mannosyl-diacetylchitobiosyl-L-asparagine (protein)  (Golgi apparatus)

62. Mannosidase II, endoplasmic reticulum (g1m7masnC-producing) (MAN2_7Cer)
   (alpha-D-Glucosyl)-(alpha-D-mannosyl)8-beta-D-mannosyl-diacetylchitobiosyl-L-asparagine (protein) + H2O → Glucosyl-(alpha-D-mannosyl)7-beta-D-mannosyl-diacetylchitobiosyl-L-asparagine, isoform C (protein) + D-Mannose  (endoplasmic reticulum)

63. G1m7masnC endoplasmic reticulum to Golgi transport (G1M7MASNCterg)
   Glucosyl-(alpha-D-mannosyl)7-beta-D-mannosyl-diacetylchitobiosyl-L-asparagine, isoform C (protein) [endoplasmic reticulum] → Glucosyl-(alpha-D-mannosyl)7-beta-D-mannosyl-diacetylchitobiosyl-L-asparagine, isoform C (protein) [Golgi apparatus]

64. Endomannosidase (m6masnC-producing), Golgi apparatus (ENMAN4g)
   Glucosyl-(alpha-D-mannosyl)7-beta-D-mannosyl-diacetylchitobiosyl-L-asparagine, isoform C (protein) + H2O → Glucose-1,3-mannose oligosaccharide + (alpha-D-mannosyl)6-beta-D-mannosyl-diacetylchitobiosyl-L-asparagine (protein)  (Golgi apparatus)

65. Mannosidase I, endoplasmic reticulum (g1m6masnB1-producing) (MAN1_6B1er)
   Glucosyl-(alpha-D-mannosyl)7-beta-D-mannosyl-diacetylchitobiosyl-L-asparagine, isoform C (protein) + H2O → Glucosyl-(alpha-D-mannosyl)6-beta-D-mannosyl-diacetylchitobiosyl-L-asparagine (protein) + D-Mannose  (endoplasmic reticulum)

66. Mannosyl-oligosaccharide glucosidase, endoplasmic reticulum (MG3er)
   (alpha-D-Glucosyl)-(alpha-D-mannosyl)8-beta-D-mannosyl-diacetylchitobiosyl-L-asparagine (protein) + H2O → glc-D(r) + (alpha-D-mannosyl)8-beta-D-mannosyl-diacetylchitobiosyl-L-asparagine (protein)  (endoplasmic reticulum)

67. M8masn transport from ER to Golgi apparatus (M8MASNterg)
   (alpha-D-mannosyl)8-beta-D-mannosyl-diacetylchitobiosyl-L-asparagine (protein) [endoplasmic reticulum] → (alpha-D-mannosyl)8-beta-D-mannosyl-diacetylchitobiosyl-L-asparagine (protein) [Golgi apparatus]

68. Mannosyl-oligosaccharide 1,2-alpha-mannosidase, Golgi apparatus (MM8Ag)
   H2O + (alpha-D-mannosyl)8-beta-D-mannosyl-diacetylchitobiosyl-L-asparagine (protein) → (alpha-D-mannosyl)7-beta-D-mannosyl-diacetylchitobiosyl-L-asparagine, isoform A (protein) + D-Mannose  (Golgi apparatus)

69. Mannosyl-oligosaccharide 1,2-alpha-mannosidase, Golgi apparatus (MM8Cg)
   H2O + (alpha-D-mannosyl)8-beta-D-mannosyl-diacetylchitobiosyl-L-asparagine (protein) → (alpha-D-mannosyl)7-beta-D-mannosyl-diacetylchitobiosyl-L-asparagine, isoform C (protein) + D-Mannose  (Golgi apparatus)

70. Mannosyl-oligosaccharide 1,2-alpha-mannosidase, Golgi apparatus (MM7Cbg)
   H2O + (alpha-D-mannosyl)7-beta-D-mannosyl-diacetylchitobiosyl-L-asparagine, isoform C (protein) → (alpha-D-mannosyl)6-beta-D-mannosyl-diacetylchitobiosyl-L-asparagine (protein) + D-Mannose  (Golgi apparatus)

71. Mannosyl-oligosaccharide 1,2-alpha-mannosidase, endoplasmic reticulum (MM8Ber)
   H2O + (alpha-D-mannosyl)8-beta-D-mannosyl-diacetylchitobiosyl-L-asparagine (protein) → (alpha-D-mannosyl)7-beta-D-mannosyl-diacetylchitobiosyl-L-asparagine, isoform B (protein) + D-Mannose  (endoplasmic reticulum)

72. M7masnB transport from endoplasmic reticulum to Golgi apparatus (M7MASNBterg)
   (alpha-D-mannosyl)7-beta-D-mannosyl-diacetylchitobiosyl-L-asparagine, isoform B (protein) [endoplasmic reticulum] → (alpha-D-mannosyl)7-beta-D-mannosyl-diacetylchitobiosyl-L-asparagine, isoform B (protein) [Golgi apparatus]

73. Mannosyl-oligosaccharide 1,2-alpha-mannosidase, Golgi apparatus (MM7B1g)
   H2O + (alpha-D-mannosyl)7-beta-D-mannosyl-diacetylchitobiosyl-L-asparagine, isoform B (protein) → (alpha-D-mannosyl)6-beta-D-mannosyl-diacetylchitobiosyl-L-asparagine (protein) + D-Mannose  (Golgi apparatus)

74. Mannosyl-oligosaccharide 1,2-alpha-mannosidase, Golgi apparatus (MM6B1ag)
   H2O + (alpha-D-mannosyl)6-beta-D-mannosyl-diacetylchitobiosyl-L-asparagine (protein) → (alpha-D-mannosyl)5-beta-D-mannosyl-diacetylchitobiosyl-L-asparagine (protein) + D-Mannose  (Golgi apparatus)

75. Mannosyl-oligosaccharide 1,2-alpha-mannosidase, Golgi apparatus (MM7B2g)
   H2O + (alpha-D-mannosyl)7-beta-D-mannosyl-diacetylchitobiosyl-L-asparagine, isoform B (protein) → (alpha-D-mannosyl)6-beta-D-mannosyl-diacetylchitobiosyl-L-asparagine (protein) + D-Mannose  (Golgi apparatus)

76. Dolichyl-phosphate-mannose-glycolipid alpha-mannosyltransferase (liver) (DOLPMT2_Ler)
   0.1 Dolichyl phosphate D-mannose, human liver homolog + 0.1 (alpha-D-Mannosyl)5-beta-D-mannosyl-diacetylchitobiosyldiphosphodolichol, human liver homolog → 0.1 Dolichol phosphate, human liver homolog + H+ + 0.1 (alpha-D-Mannosyl)6-beta-D-mannosyl-diacetylchitobiosyldiphosphodolichol, human liver homolog  (endoplasmic reticulum)

77. Dolichyl-phosphate-mannose-glycolipid alpha-mannosyltransferase (liver) (DOLPMT3_Ler)
   0.1 Dolichyl phosphate D-mannose, human liver homolog + 0.1 (alpha-D-Mannosyl)6-beta-D-mannosyl-diacetylchitobiosyldiphosphodolichol, human liver homolog → 0.1 Dolichol phosphate, human liver homolog + H+ + 0.1 (alpha-D-Mannosyl)7-beta-D-mannosyl-diacetylchitobiosyldiphosphodolichol, human liver homolog  (endoplasmic reticulum)

78. Dolichyl-phosphate-mannose-glycolipid alpha-mannosyltransferase (liver) (DOLPMT4_Ler)
   0.1 Dolichyl phosphate D-mannose, human liver homolog + 0.1 (alpha-D-Mannosyl)7-beta-D-mannosyl-diacetylchitobiosyldiphosphodolichol, human liver homolog → 0.1 Dolichol phosphate, human liver homolog + H+ + 0.1 (alpha-D-Mannosyl)8-beta-D-mannosyl-diacetylchitobiosyldiphosphodolichol, human liver homolog  (endoplasmic reticulum)

79. Geranylgeranyltransferase (uterus) (GGT_U)
   16.5 Isopentenyl diphosphate + ttc-ggdp(c) → 0.1 Dehydrodolichol diphosphate, human uterine homolog + 16.5 Diphosphate  (cytosol)

80. Dehydrodolichol diphosphate phosphatase (uterus) (DEDOLP1_U)
   0.1 Dehydrodolichol diphosphate, human uterine homolog + H2O → 0.1 Dehydrodolichol phosphate, human uterine homolog + H+ + Phosphate  (cytosol)

81. Dehydrodolichol phosphate phosphatase (uterus) (DEDOLP2_U)
   0.1 Dehydrodolichol phosphate, human uterine homolog + H2O → 0.1 Dehydrodolichol, human uterine homolog + Phosphate  (cytosol)

82. Dehydrodolichol reductase (uterus) (DEDOLR_U)
   0.1 Dehydrodolichol, human uterine homolog + H+ + Nicotinamide adenine dinucleotide phosphate - reduced → 0.1 Dolichol, human uterine homolog + Nicotinamide adenine dinucleotide phosphate  (cytosol)

83. Dolichol diffusion, human (uterus) (DOLICHOL_Uter)
   0.1 Dolichol, human uterine homolog [endoplasmic reticulum] ⇌ 0.1 Dolichol, human uterine homolog [cytosol]

84. Dolichol kinase, human (uterus) (DOLK_U)
   CTP + 0.1 Dolichol, human uterine homolog → CDP + 0.1 Dolichol phosphate, human uterine homolog + H+  (cytosol)

85. Dolichyl-phosphate D-mannosyltransferase (uterus) (DOLPMT_U)
   0.1 Dolichol phosphate, human uterine homolog + GDP-D-mannose → 0.1 Dolichyl phosphate D-mannose, human uterine homolog + GDP  (cytosol)

86. Dolichol-phosphate mannose flippase (uterus) (DOLMANP_Uter)
   0.1 Dolichyl phosphate D-mannose, human uterine homolog [cytosol] → 0.1 Dolichyl phosphate D-mannose, human uterine homolog [endoplasmic reticulum]

87. Dolichyl-phosphate-mannose-glycolipid alpha-mannosyltransferase (uterus) (DOLPMT1_Uer)
   0.1 Dolichyl phosphate D-mannose, human uterine homolog + 0.1 (alpha-D-Mannosyl)4-beta-D-mannosyl-diacetylchitobiosyldiphosphodolichol, human uterine homolog → 0.1 Dolichol phosphate, human uterine homolog + H+ + 0.1 (alpha-D-Mannosyl)5-beta-D-mannosyl-diacetylchitobiosyldiphosphodolichol, human uterine homolog  (endoplasmic reticulum)

88. Dolichol-phosphate phosphohydrolase, human (uterus) (DOLPH_Uer)
   0.1 Dolichol phosphate, human uterine homolog + H2O → 0.1 Dolichol, human uterine homolog + Phosphate  (endoplasmic reticulum)

89. Dolichol phosphate flippase (uterus) (DOLP_Uter)
   0.1 Dolichol phosphate, human uterine homolog [endoplasmic reticulum] → 0.1 Dolichol phosphate, human uterine homolog [cytosol]

90. UDP-GlcNAc:dolichol-phosphate GlcNAc phosphotransferase (uterus) (GLCNACPT_U)
   0.1 Dolichol phosphate, human uterine homolog + UDP-N-acetyl-D-glucosamine → 0.1 N-Acetyl-D-glucosaminyldiphosphodolichol, human uterine homolog + UMP  (cytosol)

91. UDP-GlcNAc:N-acetyl-D-glucosaminyl diphosphodolichol N-acetyl-D-glucosaminyltransferase (uterus) (GLCNACT_U)
   0.1 N-Acetyl-D-glucosaminyldiphosphodolichol, human uterine homolog + UDP-N-acetyl-D-glucosamine → 0.1 N,N'-Diacetylchitobiosyldiphosphodolichol, human uterine homolog + H+ + UDP  (cytosol)

92. GDPmannose:chitobiosyldiphosphodolichol beta-D-mannosyltransferase (uterus) (BDMT_U)
   0.1 N,N'-Diacetylchitobiosyldiphosphodolichol, human uterine homolog + GDP-D-mannose → GDP + H+ + 0.1 Beta-D-Mannosyldiacetylchitobiosyldiphosphodolichol, human uterine homolog  (cytosol)

93. Glycolipid 1,3-alpha-D-mannosyltransferase (uterus) (G13MT_U)
   GDP-D-mannose + 0.1 Beta-D-Mannosyldiacetylchitobiosyldiphosphodolichol, human uterine homolog → GDP + H+ + 0.1 Alpha-D-mannosyl-beta-D-mannosyl-diacylchitobiosyldiphosphodolichol, human uterine homolog  (cytosol)

94. Glycolipid 1,6-alpha-D-mannosyltransferase (uterus) (G16MT_U)
   GDP-D-mannose + 0.1 Alpha-D-mannosyl-beta-D-mannosyl-diacylchitobiosyldiphosphodolichol, human uterine homolog → GDP + H+ + 0.1 (alpha-D-mannosyl)2-beta-D-mannosyl-diacetylchitobiosyldiphosphodolichol, human uterine homolog  (cytosol)

95. Glycolipid 1,2-alpha-D-mannosyltransferase (uterus) (G12MT1_U)
   GDP-D-mannose + 0.1 (alpha-D-mannosyl)2-beta-D-mannosyl-diacetylchitobiosyldiphosphodolichol, human uterine homolog → GDP + H+ + 0.1 (alpha-D-mannosyl)3-beta-D-mannosyl-diacetylchitodiphosphodolichol, human uterine homolog  (cytosol)

96. Glycolipid 1,2-alpha-D-mannosyltransferase (uterus) (G12MT2_U)
   GDP-D-mannose + 0.1 (alpha-D-mannosyl)3-beta-D-mannosyl-diacetylchitodiphosphodolichol, human uterine homolog → GDP + H+ + 0.1 (alpha-D-Mannosyl)4-beta-D-mannosyl-diacetylchitobiosyldiphosphodolichol, human uterine homolog  (cytosol)

97. M4mpdol flippase (M4MPDOL_Uter)
   (alpha-D-Mannosyl)4-beta-D-mannosyl-diacetylchitobiosyldiphosphodolichol, human uterine homolog [cytosol] → (alpha-D-Mannosyl)4-beta-D-mannosyl-diacetylchitobiosyldiphosphodolichol, human uterine homolog [endoplasmic reticulum]

98. UDPglucose:dolichyl-phosphate beta-D-glucosyltransferase (uterus) (UDPDOLPT_U)
   0.1 Dolichol phosphate, human uterine homolog + UDPglucose → 0.1 Dolichyl beta-D-glucosyl phosphate, human uterine homolog + UDP  (cytosol)

99. Dolichyl beta-D-glucosyl phosphate flippase (uterus) (DOLGLCP_Uter)
   0.1 Dolichyl beta-D-glucosyl phosphate, human uterine homolog [cytosol] → 0.1 Dolichyl beta-D-glucosyl phosphate, human uterine homolog [endoplasmic reticulum]

100. Dolichyl-beta-D-glucosyl-phosphate dolichylphosphohydrolase (uterus) (DOLGPP_Uer)
   0.1 Dolichyl beta-D-glucosyl phosphate, human uterine homolog + H2O → 0.1 Dolichol phosphate, human uterine homolog + glc-D(r) + H+  (endoplasmic reticulum)

101. Dolichyl-phosphate-glucose-glycolipid alpha-glucosyltransferase (uterus) (DOLPGT1_Uer)
   0.1 Dolichyl beta-D-glucosyl phosphate, human uterine homolog + 0.1 (alpha-D-Mannosyl)8-beta-D-mannosyl-diacetylchitobiosyldiphosphodolichol, human uterine homolog → 0.1 Dolichol phosphate, human uterine homolog + 0.1 Alpha-D-Glucosyl-(alpha-D-mannosyl)8-beta-D-mannosyl-diacetylchitobiosyldiphosphodolichol, human uterine homolog + H+  (endoplasmic reticulum)

102. Dolichyl-phosphate-glucose-glycolipid alpha-glucosyltransferase (uterus) (DOLPGT2_Uer)
   0.1 Dolichyl beta-D-glucosyl phosphate, human uterine homolog + 0.1 Alpha-D-Glucosyl-(alpha-D-mannosyl)8-beta-D-mannosyl-diacetylchitobiosyldiphosphodolichol, human uterine homolog → 0.1 Dolichol phosphate, human uterine homolog + 0.1 (alpha-D-Glucosyl)2-(alpha-D-mannosyl)8-beta-D-mannosyl-diacetylchitobiosyldiphosphodolichol, human uterine homolog + H+  (endoplasmic reticulum)

103. Dolichyl-phosphate-glucose-glycolipid alpha-glucosyltransferase (uterus) (DOLPGT3_Uer)
   0.1 Dolichyl beta-D-glucosyl phosphate, human uterine homolog + 0.1 (alpha-D-Glucosyl)2-(alpha-D-mannosyl)8-beta-D-mannosyl-diacetylchitobiosyldiphosphodolichol, human uterine homolog → 0.1 Dolichol phosphate, human uterine homolog + 0.1 (alpha-D-Glucosyl)3-(alpha-D-mannosyl)8-beta-D-mannosyl-diacetylchitobiosyldiphosphodolichol, human uterine homolog + H+  (endoplasmic reticulum)

104. Dolichyl-diphosphooligosaccharide:protein-L-asparagine oligopolysaccharidotransferase (uterus) (DOLASNT_Uer)
   Asn-X-Ser/Thr(r) + 0.1 (alpha-D-Glucosyl)3-(alpha-D-mannosyl)8-beta-D-mannosyl-diacetylchitobiosyldiphosphodolichol, human uterine homolog → 0.1 Dolichol diphosphate, human uterine homolog + (alpha-D-Glucosyl)3-(alpha-D-mannosyl)8-beta-D-mannosyl-diacetylchitobiosyl-L-asparagine (protein) + H+  (endoplasmic reticulum)

105. Dolichyl-diphosphate phosphohydrolase, human (uterus) (DOLDPP_Uer)
   0.1 Dolichol diphosphate, human uterine homolog + H2O → 0.1 Dolichol phosphate, human uterine homolog + H+ + Phosphate  (endoplasmic reticulum)

106. Dolichyl-phosphate-mannose-glycolipid alpha-mannosyltransferase (uterus) (DOLPMT2_Uer)
   0.1 Dolichyl phosphate D-mannose, human uterine homolog + 0.1 (alpha-D-Mannosyl)5-beta-D-mannosyl-diacetylchitobiosyldiphosphodolichol, human uterine homolog → 0.1 Dolichol phosphate, human uterine homolog + H+ + 0.1 (alpha-D-Mannosyl)6-beta-D-mannosyl-diacetylchitobiosyldiphosphodolichol, human uterine homolog  (endoplasmic reticulum)

107. Dolichyl-phosphate-mannose-glycolipid alpha-mannosyltransferase (uterus) (DOLPMT3_Uer)
   0.1 Dolichyl phosphate D-mannose, human uterine homolog + 0.1 (alpha-D-Mannosyl)6-beta-D-mannosyl-diacetylchitobiosyldiphosphodolichol, human uterine homolog → 0.1 Dolichol phosphate, human uterine homolog + H+ + 0.1 (alpha-D-Mannosyl)7-beta-D-mannosyl-diacetylchitobiosyldiphosphodolichol, human uterine homolog  (endoplasmic reticulum)

108. Dolichyl-phosphate-mannose-glycolipid alpha-mannosyltransferase (uterus) (DOLPMT4_Uer)
   0.1 Dolichyl phosphate D-mannose, human uterine homolog + 0.1 (alpha-D-Mannosyl)7-beta-D-mannosyl-diacetylchitobiosyldiphosphodolichol, human uterine homolog → 0.1 Dolichol phosphate, human uterine homolog + H+ + 0.1 (alpha-D-Mannosyl)8-beta-D-mannosyl-diacetylchitobiosyldiphosphodolichol, human uterine homolog  (endoplasmic reticulum)